One subsystem of AGORA2 Staphylococcus epidermidis NIHLM070, a genome-scale metabolic model of Staphylococcus epidermidis NIHLM070, version 2.01: 5 reactions and 3 genes.

1. DCMP Deaminase, EC 3.5.4.12
   dCMP + H2O + H+ ⇌ dUMP + Ammonium  (cytosol)
   Genes: Staphylococcus_epidermidis_NIHLM070__.RAST.CDS.894

2. Deoxycytidine Deaminase, EC 3.5.4.5
   Deoxycytidine + H2O + H+ → Deoxyuridine + Ammonium  (cytosol)
   Genes: Staphylococcus_epidermidis_NIHLM070__.RAST.CDS.872

3. Cytidine Deaminase, EC 3.5.4.5
   Cytidine + H2O + H+ → Ammonium + Uridine  (cytosol)
   Genes: Staphylococcus_epidermidis_NIHLM070__.RAST.CDS.872

4. Pyrimidine-Nucleoside Phosphorylase (Uracil), EC 2.4.2.2, 2.4.2.3
   phosphate + Uridine ⇌ alpha-D-Ribose 1-phosphate + uracil  (cytosol)
   Genes: Staphylococcus_epidermidis_NIHLM070__.RAST.CDS.2450

5. pyrimidine nucleoside phosphorylase cytosine, EC 2.4.2.2
   cytosine + alpha-D-Ribose 1-phosphate ⇌ Cytidine + phosphate  (cytosol)
   Genes: Staphylococcus_epidermidis_NIHLM070__.RAST.CDS.2450

Subsystem: Pyrimidine catabolism